# Cardiolipin Biosynthesis CL(i-12:0/a-25:0/i-18:0/i-18:0)[rac] (SMP0551005)

Organism: Bos taurus
Category: Metabolite Pathway / Metabolic
Propagated by homology from SMP0372050

## Reactions among these elements
1. Dihydroxyacetone phosphate + NADH => Glycerol 3-phosphate + NAD; catalysed by Glycerol-3-phosphate dehydrogenase [NAD(+)], cytoplasmic (GPD1)
2. Isododecanoyl-CoA + Glycerol 3-phosphate => Coenzyme A + LysoPA(i-12:0/0:0); catalysed by Glycerol-3-phosphate acyltransferase
3. LysoPA(i-12:0/0:0) + Anteisopentacosanoyl-CoA => PA(i-12:0/a-25:0) + Coenzyme A; catalysed by 1-Acyl-sn-glycerol-3-phosphate acyltransferase epsilon
4. Cytidine triphosphate + PA(i-12:0/a-25:0) => Pyrophosphate + CDP-DG(i-12:0/a-25:0); catalysed by Phosphatidate cytidylyltransferase 2
5. CDP-DG(i-12:0/a-25:0) + Glycerol 3-phosphate => PGP(i-12:0/a-25:0) + Cytidine monophosphate; catalysed by CDP-diacylglycerol--glycerol-3-phosphate 3-phosphatidyltransferase, mitochondrial

## Proteins
Glycerol-3-phosphate dehydrogenase [NAD(+)], cytoplasmic (GPD1, Q5EA88); Glycerol-3-phosphate dehydrogenase [NAD(+)], cytoplasmic (GPD1, Q2HJE6); Phosphatidate cytidylyltransferase 2 (CDS2, A0JNC1); CDP-diacylglycerol--glycerol-3-phosphate 3-phosphatidyltransferase, mitochondrial (PGS1, Q2KJ28); Glycerol-3-phosphate acyltransferase; 1-Acyl-sn-glycerol-3-phosphate acyltransferase epsilon; Phosphatidylglycerophosphatase and protein-tyrosine phosphatase 1; Cardiolipin synthase

## Genes in the diagram
GPAM, AGPAT4, PTPMT1, CRLS1

## Metabolites
Anteisopentacosanoyl-CoA; CDP-DG(i-12:0/a-25:0); CDP-DG(i-18:0/i-18:0); Coenzyme A; Cytidine monophosphate; Cytidine triphosphate; Dihydroxyacetone phosphate; Glycerol 3-phosphate; Hydrogen Ion; Isododecanoyl-CoA; LysoPA(i-12:0/0:0); NAD; NADH; PA(i-12:0/a-25:0); PG(16:0/16:0); PGP(i-12:0/a-25:0); Phosphate; Pyrophosphate; Water

## Description
Cardiolipin (CL) is an important component of the inner mitochondrial membrane where it constitutes about 20% of the total lipid composition. It is essential for the optimal function of numerous enzymes that are involved in mitochondrial energy metabolism (Wikipedia). Cardiolipin biosynthesis occurs mainly in the mitochondria, but there also exists an alternative synthesis route for CDP-diacylglycerol that takes place in the endoplasmic reticulum. This second route may supplement this pathway. All membrane-localized enzymes are coloured dark green in the image. First, dihydroxyacetone phosphate (or glycerone phosphate) from glycolysis is used by the cytosolic enzyme glycerol-3-phosphate dehydrogenase [NAD(+)] to synthesize sn-glycerol 3-phosphate. Second, the mitochondrial outer membrane enzyme glycerol-3-phosphate acyltransferase esterifies an acyl-group to the sn-1 position of sn-glycerol 3-phosphate to form 1-acyl-sn-glycerol 3-phosphate (lysophosphatidic acid or LPA). Third, the enzyme 1-acyl-sn-glycerol-3-phosphate acyltransferase converts LPA into phosphatidic acid (PA or 1,2-diacyl-sn-glycerol 3-phosphate) by esterifying an acyl-group to the sn-2 position of the glycerol backbone. PA is then transferred to the inner mitochondrial membrane to continue cardiolipin synthesis. Fourth, magnesium-dependent phosphatidate cytidylyltransferase catalyzes the conversion of PA into CDP-diacylglycerol. Fifth, CDP-diacylglycerol--glycerol-3-phosphate 3-phosphatidyltransferase synthesizes phosphatidylglycerophosphate (PGP). Sixth, phosphatidylglycerophosphatase and protein-tyrosine phosphatase dephosphorylates PGP to form phosphatidylglycerol (PG). Last, cardiolipin synthase catalyzes the synthesis of cardiolipin by transferring a phosphatidyl group from a second CDP-diacylglycerol to PG. It requires a divalent metal cation cofactor.

## References
PMID 16305752, PMID 16276094, PMID 19393038